# Cardiolipin Biosynthesis CL(18:1(9Z)/18:2(9Z,12Z)/16:0/22:6(4Z,7Z,10Z,13Z,16Z,19Z)) (SMP0652984)

Organism: Rattus norvegicus
Category: Metabolite Pathway / Metabolic
Propagated by homology from SMP02147

## Summary
Cardiolipin (CL) is an important component of the inner mitochondrial membrane where it constitutes about 20% of the total lipid composition. It is essential for the optimal function of numerous enzymes that are involved in mitochondrial energy metabolism (Wikipedia). Cardiolipin biosynthesis occurs mainly in the mitochondria, but there also exists an alternative synthesis route for CDP-diacylglycerol that takes place in the endoplasmic reticulum. This second route may supplement this pathway. All membrane-localized enzymes are coloured dark green in the image. First, dihydroxyacetone phosphate (or glycerone phosphate) from glycolysis is used by the cytosolic enzyme glycerol-3-phosphate dehydrogenase [NAD(+)] to synthesize sn-glycerol 3-phosphate. Second, the mitochondrial outer membrane enzyme glycerol-3-phosphate acyltransferase esterifies an acyl-group to the sn-1 position of sn-glycerol 3-phosphate to form 1-acyl-sn-glycerol 3-phosphate (lysophosphatidic acid or LPA). Third, the enzyme 1-acyl-sn-glycerol-3-phosphate acyltransferase converts LPA into phosphatidic acid (PA or 1,2-diacyl-sn-glycerol 3-phosphate) by esterifying an acyl-group to the sn-2 position of the glycerol backbone. PA is then transferred to the inner mitochondrial membrane to continue cardiolipin synthesis. Fourth, magnesium-dependent phosphatidate cytidylyltransferase catalyzes the conversion of PA into CDP-diacylglycerol. Fifth, CDP-diacylglycerol--glycerol-3-phosphate 3-phosphatidyltransferase synthesizes phosphatidylglycerophosphate (PGP). Sixth, phosphatidylglycerophosphatase and protein-tyrosine phosphatase dephosphorylates PGP to form phosphatidylglycerol (PG). Last, cardiolipin synthase catalyzes the synthesis of cardiolipin by transferring a phosphatidyl group from a second CDP-diacylglycerol to PG. It requires a divalent metal cation cofactor.

## References
PMID 15057822, PMID 22673903, PMID 15489334, PMID 15632090